One subsystem of Path2Models BMID000000142747, a genome-scale metabolic model of Leptospira interrogans serogroup Icterohaemorrhagiae serovar Lai (strain IPAV): 1 reaction and 1 gene.
The model assigns no subsystems; reactions are grouped by the KEGG pathway of their KEGG reaction, so a group may be only a fragment of its pathway. Arrows are two-way because the pipeline did not curate directions.

reaction | equation | compartment | EC | gene rule | PMID
ATP:D-glucose 6-phosphotransferase | H(+) + beta-D-glucose 6-phosphate(2-) + ADP ⇌ ATP + D-glucopyranose | intracellular | 2.7.1.1, 2.7.1.2 | LIF_A1149 | -

Subsystem: Butirosin and neomycin biosynthesis